Metabolic pathways - Dictyoglomus turgidum (part 3 of 5)
KEGG pathway dtu01100
Organism: Dictyoglomus turgidum (Prokaryotes > Bacteria > Dictyoglomota > Dictyoglomus)
Genes are placed on KEGG's reference pathway by orthology. The organism may not use every step.
Only part of this genome's gene assignments is listed here.

[Guanine ribonucleotide biosynthesis, IMP => GDP,GTP (module M00050, partly present)]
(4) GDP <=> GTP. Reaction R00330.

[Semi-phosphorylative Entner-Doudoroff pathway, gluconate => glycerate-3P (module M00308, partly present)]
(1) D-Gluconic acid <=> 2-Dehydro-3-deoxy-D-gluconate. Reaction R01538.
(2) 2-Dehydro-3-deoxy-D-gluconate <=> 2-Dehydro-3-deoxy-6-phospho-D-gluconate. ATP + 2-Dehydro-3-deoxy-D-gluconate <=> ADP + 2-Dehydro-3-deoxy-6-phospho-D-gluconate (R01541, EC 2.7.1.45). Catalysed by 2-dehydro-3-deoxygluconokinase: Dtur_0442.
(3) 2-Dehydro-3-deoxy-6-phospho-D-gluconate <=> D-Glyceraldehyde 3-phosphate + Pyruvate (R05605, EC 4.1.2.14). Catalysed by 2-dehydro-3-deoxyphosphogluconate aldolase / (4S)-4-hydroxy-2-oxoglutarate aldolase: Dtur_0647.
(4) D-Glyceraldehyde 3-phosphate <=> 3-Phospho-D-glyceroyl phosphate. Reaction R01061 (Dtur_1562), as in step 6 of module M00001.
(5) 3-Phospho-D-glyceroyl phosphate <=> 3-Phospho-D-glycerate. Reaction R01512 (Dtur_1131), as in step 7 of module M00001.

[Pyrimidine deoxyribonucleotide biosynthesis, UDP => dTTP (module M00938, partly present)]
(1) UDP <=> dUDP. dUDP + Thioredoxin disulfide + H2O <=> Thioredoxin + UDP (R02018, EC 1.17.4.1). Catalysed by ribonucleoside-diphosphate reductase alpha chain: Dtur_1383.
(2) dUDP <=> dUTP. Reaction R02331.
(3) dUTP <=> dUMP. dUTP + H2O <=> dUMP + Diphosphate (R02100, EC 3.6.1.23). Catalysed by dUTP diphosphatase: Dtur_0831.
(4) dUMP <=> dTMP. 5,10-Methylenetetrahydrofolate + dUMP + NADPH + H+ <=> Tetrahydrofolate + dTMP + NADP+ (R06613, EC 2.1.1.148). Catalysed by thymidylate synthase (FAD): Dtur_0802.
(5) dTMP <=> dTDP. ATP + dTMP <=> ADP + dTDP (R02094, EC 2.7.4.9). Catalysed by dTMP kinase: Dtur_0787.
(6) dTDP <=> dTTP. Reaction R02093.

[Adenine ribonucleotide degradation, AMP => Urate (module M00958, partly present)]
(1) AMP <=> IMP. Reaction R00181.
(2) IMP <=> Inosine. IMP + H2O <=> Inosine + Orthophosphate (R01126, EC 3.1.3.5). Catalysed by 5'/3'-nucleotidase: Dtur_1108.
(3) From the substrate of step 1: AMP <=> Adenosine. AMP + H2O <=> Adenosine + Orthophosphate (R00183, EC 3.1.3.5). Catalysed by 5'/3'-nucleotidase: Dtur_1108.
(4) Adenosine <=> Inosine. Adenosine + H2O <=> Inosine + Ammonia (R01560, EC 3.5.4.4). Catalysed by purine-nucleoside/S-methyl-5'-thioadenosine phosphorylase / adenosine deaminase: Dtur_1240.
(5) Inosine <=> Hypoxanthine. Inosine + Orthophosphate <=> Hypoxanthine + alpha-D-Ribose 1-phosphate (R01863, EC 2.4.2.1). Catalysed by purine-nucleoside/S-methyl-5'-thioadenosine phosphorylase / adenosine deaminase: Dtur_1240.
(6) Hypoxanthine <=> Xanthine. Reaction R01768 or R01769.
(7) Xanthine <=> Urate. Reaction R02103 or R02107.

[Tyrosine biosynthesis, chorismate => HPP => tyrosine (module M00025, partly present)]
(1) Chorismate <=> Prephenate (R01715, EC 5.4.99.5). Catalysed by chorismate mutase / prephenate dehydratase: Dtur_1641.
(2) Prephenate <=> 3-(4-Hydroxyphenyl)pyruvate. Prephenate + NAD+ <=> 3-(4-Hydroxyphenyl)pyruvate + CO2 + NADH + H+ (R01728, EC 1.3.1.12). Catalysed by prephenate dehydrogenase: Dtur_1058.
(3) 3-(4-Hydroxyphenyl)pyruvate <=> L-Tyrosine. L-Tyrosine + 2-Oxoglutarate <=> 3-(4-Hydroxyphenyl)pyruvate + L-Glutamate (R00734, EC 2.6.1.9). Catalysed by histidinol-phosphate aminotransferase: Dtur_1122.

[C10-C20 isoprenoid biosynthesis, bacteria (module M00364, partly present)]
(1) Dimethylallyl diphosphate + Isopentenyl diphosphate <=> Geranyl diphosphate. Dimethylallyl diphosphate + Isopentenyl diphosphate <=> Diphosphate + Geranyl diphosphate (R01658, EC 2.5.1.1). Catalysed by geranylgeranyl diphosphate synthase, type I: Dtur_1275.
(2) Geranyl diphosphate + Isopentenyl diphosphate <=> trans,trans-Farnesyl diphosphate. Geranyl diphosphate + Isopentenyl diphosphate <=> Diphosphate + trans,trans-Farnesyl diphosphate (R02003, EC 2.5.1.10). Catalysed by geranylgeranyl diphosphate synthase, type I: Dtur_1275.
(3) trans,trans-Farnesyl diphosphate + Isopentenyl diphosphate <=> Geranylgeranyl diphosphate. trans,trans-Farnesyl diphosphate + Isopentenyl diphosphate <=> Diphosphate + Geranylgeranyl diphosphate (R02061, EC 2.5.1.29). Catalysed by geranylgeranyl diphosphate synthase, type I: Dtur_1275.

[Adenine ribonucleotide biosynthesis, IMP => ADP,ATP (module M00049, partly present)]
(1) IMP <=> N6-(1,2-Dicarboxyethyl)-AMP. GTP + IMP + L-Aspartate <=> GDP + Orthophosphate + N6-(1,2-Dicarboxyethyl)-AMP (R01135, EC 6.3.4.4). Catalysed by adenylosuccinate synthase: Dtur_0966.
(2) N6-(1,2-Dicarboxyethyl)-AMP <=> AMP. N6-(1,2-Dicarboxyethyl)-AMP <=> Fumarate + AMP (R01083, EC 4.3.2.2). Catalysed by adenylosuccinate lyase: Dtur_1423.
(3) AMP <=> ADP. ATP + AMP <=> 2 ADP (R00127, EC 2.7.4.3). Catalysed by adenylate kinase: Dtur_1001.
(4) ADP <=> ATP. Reaction R00331.

[Pyrimidine ribonucleotide biosynthesis, UMP => UDP/UTP,CDP/CTP (module M00052, partly present)]
(1) UMP <=> UDP. ATP + UMP <=> ADP + UDP (R00158, EC 2.7.4.22). Catalysed by uridylate kinase: Dtur_1201.
(2) UDP <=> UTP. Reaction R00156.
(3) UTP <=> CTP. ATP + UTP + Ammonia <=> ADP + Orthophosphate + CTP (R00571, EC 6.3.4.2). Catalysed by CTP synthase: Dtur_1325. Alternatively: ATP + UTP + L-Glutamine + H2O <=> ADP + Orthophosphate + CTP + L-Glutamate (R00573, EC 6.3.4.2). Catalysed by CTP synthase: Dtur_1325.
(4) CTP <=> CDP. Reaction R00570.

[ADP-LDmanHep biosynthesis, sedoheptulose-7P => ADP-LDmanHep (module M00064, partly present)]
(1) Sedoheptulose 7-phosphate <=> D-glycero-beta-D-manno-Heptose 7-phosphate (R05645, EC 5.3.1.28). Catalysed by D-sedoheptulose 7-phosphate isomerase: Dtur_0717.
(2) D-glycero-beta-D-manno-Heptose 7-phosphate <=> D-glycero-beta-D-manno-Heptose 1,7-bisphosphate. ATP + D-glycero-beta-D-manno-Heptose 7-phosphate <=> ADP + D-glycero-beta-D-manno-Heptose 1,7-bisphosphate (R05646, EC 2.7.1.167). Catalysed by D-glycero-beta-D-manno-heptose-7-phosphate kinase: Dtur_0716.
(3) D-glycero-beta-D-manno-Heptose 1,7-bisphosphate <=> D-glycero-beta-D-manno-Heptose 1-phosphate. Reaction R05647.
(4) D-glycero-beta-D-manno-Heptose 1-phosphate <=> ADP-D-glycero-beta-D-manno-heptose. ATP + D-glycero-beta-D-manno-Heptose 1-phosphate <=> Diphosphate + ADP-D-glycero-beta-D-manno-heptose (R05644, EC 2.7.7.70). Catalysed by D-glycero-beta-D-manno-heptose 1-phosphate adenylyltransferase: Dtur_0715.
(5) ADP-D-glycero-beta-D-manno-heptose <=> ADP-L-glycero-beta-D-manno-heptose. Reaction R05176.

[Coenzyme A biosynthesis, pantothenate => CoA (module M00120, partly present)]
(1) Pantothenate <=> D-4'-Phosphopantothenate. ATP + Pantothenate <=> ADP + D-4'-Phosphopantothenate (R03018, EC 2.7.1.33). Catalysed by type III pantothenate kinase: Dtur_1220.
(2) D-4'-Phosphopantothenate <=> (R)-4'-Phosphopantothenoyl-L-cysteine. Reaction R04230 or R04231.
(3) (R)-4'-Phosphopantothenoyl-L-cysteine <=> Pantetheine 4'-phosphate. Reaction R03269.
(4) Pantetheine 4'-phosphate <=> Dephospho-CoA. ATP + Pantetheine 4'-phosphate <=> Diphosphate + Dephospho-CoA (R03035, EC 2.7.7.3). Catalysed by pantetheine-phosphate adenylyltransferase: Dtur_1142.
(5) Dephospho-CoA <=> CoA. ATP + Dephospho-CoA <=> ADP + CoA (R00130, EC 2.7.1.24). Catalysed by dephospho-CoA kinase: Dtur_0883.

[Thiamine salvage pathway, HMP/HET => TMP (module M00899, partly present)]
(1) 5-(2-Hydroxyethyl)-4-methylthiazole <=> 4-Methyl-5-(2-phosphooxyethyl)thiazole. Reaction R04448.
(2) New starting compound: 4-Amino-5-hydroxymethyl-2-methylpyrimidine <=> 4-Amino-2-methyl-5-(phosphooxymethyl)pyrimidine. ATP + 4-Amino-5-hydroxymethyl-2-methylpyrimidine <=> ADP + 4-Amino-2-methyl-5-(phosphooxymethyl)pyrimidine (R03471, EC 2.7.1.49). Catalysed by hydroxymethylpyrimidine/phosphomethylpyrimidine kinase: Dtur_1662.
(3) 4-Amino-2-methyl-5-(phosphooxymethyl)pyrimidine <=> 4-Amino-5-hydroxymethyl-2-methylpyrimidine diphosphate. Reaction R04509 (Dtur_1662), as in step 7 of module M00127.
(4) 4-Amino-5-hydroxymethyl-2-methylpyrimidine diphosphate + 4-Methyl-5-(2-phosphooxyethyl)thiazole <=> Thiamin monophosphate. 4-Amino-5-hydroxymethyl-2-methylpyrimidine diphosphate + 4-Methyl-5-(2-phosphooxyethyl)thiazole <=> Diphosphate + Thiamin monophosphate (R03223, EC 2.5.1.3). Catalysed by thiamine-phosphate pyrophosphorylase: Dtur_1660.

[UDP-ManNAc3NAcA biosynthesis, UDP-GlcNAc => UDP-ManNAc3NAcA (module M01035, partly present)]
(1) UDP-N-acetyl-alpha-D-glucosamine <=> UDP-N-acetyl-2-amino-2-deoxy-D-glucuronate. UDP-N-acetyl-alpha-D-glucosamine + 2 NAD+ + H2O <=> UDP-N-acetyl-2-amino-2-deoxy-D-glucuronate + 2 NADH + 2 H+ (R00421, EC 1.1.1.136). Catalysed by UDP-N-acetyl-D-glucosamine dehydrogenase: Dtur_0575.
(2) UDP-N-acetyl-2-amino-2-deoxy-D-glucuronate <=> UDP-2-acetamido-2-deoxy-alpha-D-ribo-hex-3-uluronate. Reaction R10140.
(3) UDP-2-acetamido-2-deoxy-alpha-D-ribo-hex-3-uluronate <=> UDP-2-acetamido-3-amino-2,3-dideoxy-alpha-D-glucuronate. Reaction R10141.
(4) UDP-2-acetamido-3-amino-2,3-dideoxy-alpha-D-glucuronate <=> UDP-2,3-diacetamido-2,3-dideoxy-alpha-D-glucuronate. Acetyl-CoA + UDP-2-acetamido-3-amino-2,3-dideoxy-alpha-D-glucuronate <=> CoA + UDP-2,3-diacetamido-2,3-dideoxy-alpha-D-glucuronate (R10100, EC 2.3.1.201). Catalysed by UDP-2-acetamido-3-amino-2,3-dideoxy-glucuronate N-acetyltransferase: Dtur_0577.
(5) UDP-2,3-diacetamido-2,3-dideoxy-alpha-D-glucuronate <=> UDP-2,3-diacetamido-2,3-dideoxy-alpha-D-mannuronate (R09600, EC 5.1.3.23). Catalysed by UDP-GlcNAc3NAcA epimerase: Dtur_0574.

[Methionine degradation (module M00035, partly present)]
(1) L-Methionine <=> S-Adenosyl-L-methionine. Orthophosphate + Diphosphate + S-Adenosyl-L-methionine <=> ATP + L-Methionine + H2O (R00177, EC 2.5.1.6). Catalysed by S-adenosylmethionine synthetase: Dtur_0921.
(2) S-Adenosyl-L-methionine <=> S-Adenosyl-L-homocysteine. Reaction R04858.
(3) S-Adenosyl-L-homocysteine <=> L-Homocysteine. S-Adenosyl-L-homocysteine + H2O <=> Adenosine + L-Homocysteine (R00192, EC 3.13.2.1). Catalysed by adenosylhomocysteinase: Dtur_0905.
(4) L-Serine + L-Homocysteine <=> L-Cystathionine. Reaction R01290.

[Glycogen degradation, glycogen => glucose-6P (module M00855, partly present)]
(1) Starch <=> D-Glucose 1-phosphate. Starch + Orthophosphate <=> Amylose + D-Glucose 1-phosphate (R02111, EC 2.4.1.1). Catalysed by glycogen phosphorylase: Dtur_1805; 4-alpha-glucanotransferase: Dtur_0896.
(2) D-Glucose 1-phosphate <=> D-Glucose 6-phosphate (R08639, EC 5.4.2.2). Catalysed by phosphomannomutase / phosphoglucomutase: Dtur_0067.

[Lipoic acid biosynthesis, plants and bacteria, octanoyl-ACP => dihydrolipoyl-E2/H (module M00881, partly present)]
(1) Octanoyl-[acp] <=> [Lipoyl-carrier protein E2]-N6-octanoyl-L-lysine. Octanoyl-[acp] + Lipoyl-carrier protein E2 <=> [Lipoyl-carrier protein E2]-N6-octanoyl-L-lysine + Acyl-carrier protein (R12427, EC 2.3.1.181). Catalysed by lipoyl(octanoyl) transferase: Dtur_0763.
(2) [Lipoyl-carrier protein E2]-N6-octanoyl-L-lysine <=> Enzyme N6-(dihydrolipoyl)lysine. Reaction R12423.
(3) From the substrate of step 1: Octanoyl-[acp] <=> [Glycine cleavage system H]-N6-octanoyl-L-lysine. Octanoyl-[acp] + Glycine cleavage system H <=> [Glycine cleavage system H]-N6-octanoyl-L-lysine + Acyl-carrier protein (R12428, EC 2.3.1.181). Catalysed by lipoyl(octanoyl) transferase: Dtur_0763.
(4) [Glycine cleavage system H]-N6-octanoyl-L-lysine <=> Dihydrolipoylprotein. Reaction R12424.

[Guanine ribonucleotide degradation, GMP => Urate (module M00959, partly present)]
(1) GMP <=> Guanosine. GMP + H2O <=> Guanosine + Orthophosphate (R01227, EC 3.1.3.5). Catalysed by 5'/3'-nucleotidase: Dtur_1108.
(2) Guanosine <=> Guanine. Guanosine + Orthophosphate <=> Guanine + alpha-D-Ribose 1-phosphate (R02147, EC 2.4.2.1). Catalysed by purine-nucleoside/S-methyl-5'-thioadenosine phosphorylase / adenosine deaminase: Dtur_1240.
(3) Guanine <=> Xanthine. Reaction R01676.
(4) Xanthine <=> Urate. Reaction R02103 or R02107.

[Further reactions]
* Succinate <=> Fumarate. Quinone + Succinate <=> Hydroquinone + Fumarate (R02164, EC 1.3.5.1). Catalysed by succinate dehydrogenase flavoprotein subunit: Dtur_0445.
* Fumarate <=> (S)-Malate. (S)-Malate <=> Fumarate + H2O (R01082, EC 4.2.1.2). Catalysed by fumarate hydratase subunit alpha: Dtur_1341; fumarate hydratase subunit beta: Dtur_1340.
* Pyruvate <=> Phosphoenolpyruvate. ATP + Pyruvate + Orthophosphate <=> AMP + Phosphoenolpyruvate + Diphosphate (R00206, EC 2.7.9.1). Catalysed by pyruvate, orthophosphate dikinase: Dtur_1318.
* Succinyl-CoA <=> 2-Oxoglutarate. 2 Reduced ferredoxin + Succinyl-CoA + CO2 + 2 H+ <=> 2 Oxidized ferredoxin + 2-Oxoglutarate + CoA (R01197, EC 1.2.7.11, 1.2.7.3). Catalysed by 2-oxoglutarate/2-oxoacid ferredoxin oxidoreductase subunit alpha: Dtur_1679; 2-oxoglutarate/2-oxoacid ferredoxin oxidoreductase subunit beta: Dtur_1678.
* 2-Oxoglutarate <=> Isocitrate. Isocitrate + NADP+ <=> 2-Oxoglutarate + CO2 + NADPH + H+ (R00267, EC 1.1.1.42). Catalysed by isocitrate dehydrogenase: Dtur_0212.
* 2-Oxoglutarate + Acetyl-CoA <=> (R)-2-Hydroxybutane-1,2,4-tricarboxylate. Acetyl-CoA + H2O + 2-Oxoglutarate <=> (R)-2-Hydroxybutane-1,2,4-tricarboxylate + CoA (R00271, EC 2.3.3.14). Catalysed by homocitrate synthase NifV: Dtur_1629.
* Isocitrate <=> Oxalosuccinate. Isocitrate + NADP+ <=> Oxalosuccinate + NADPH + H+ (R01899, EC 1.1.1.42). Catalysed by isocitrate dehydrogenase: Dtur_0212.
* Oxalosuccinate <=> 2-Oxoglutarate. Oxalosuccinate <=> 2-Oxoglutarate + CO2 (R00268, EC 1.1.1.42). Catalysed by isocitrate dehydrogenase: Dtur_0212.
* 2-Oxoglutarate <=> L-Glutamate. L-Glutamate + NADP+ + H2O <=> 2-Oxoglutarate + Ammonia + NADPH + H+ (R00248, EC 1.4.1.13). Catalysed by glutamate synthase (NADPH) small chain: Dtur_1068.
* L-Glutamate <=> L-threo-3-Methylaspartate. L-threo-3-Methylaspartate <=> L-Glutamate (R00262, EC 5.4.99.1). Catalysed by methylaspartate mutase sigma subunit: Dtur_1347; methylaspartate mutase epsilon subunit: Dtur_1345.
* L-threo-3-Methylaspartate <=> Mesaconate. L-threo-3-Methylaspartate <=> Mesaconate + Ammonia (R03696, EC 4.3.1.2). Catalysed by methylaspartate ammonia-lyase: Dtur_1344.
* D-Erythrose 4-phosphate + Glycerone phosphate <=> Sedoheptulose 1,7-bisphosphate. Sedoheptulose 1,7-bisphosphate <=> Glycerone phosphate + D-Erythrose 4-phosphate (R01829, EC 4.1.2.13). Catalysed by fructose-bisphosphate aldolase, class II: Dtur_0035.
* 5'-Methylthioadenosine <=> S-Methyl-5-thio-D-ribose 1-phosphate. 5'-Methylthioadenosine + Orthophosphate <=> Adenine + S-Methyl-5-thio-D-ribose 1-phosphate (R01402, EC 2.4.2.28). Catalysed by purine-nucleoside/S-methyl-5'-thioadenosine phosphorylase / adenosine deaminase: Dtur_1240.
* S-Methyl-5-thio-D-ribose 1-phosphate <=> S-Methyl-5-thio-D-ribulose 1-phosphate (R04420, EC 5.3.1.23). Catalysed by methylthioribose-1-phosphate isomerase: Dtur_0929.
* L-2-Aminoadipate <=> 2-Oxoadipate. L-2-Aminoadipate + 2-Oxoglutarate <=> 2-Oxoadipate + L-Glutamate (R01939, EC 2.6.1.39). Catalysed by 2-aminoadipate transaminase: Dtur_0865.
* UDP-N-acetyl-alpha-D-glucosamine <=> UDP-3-O-(3-hydroxytetradecanoyl)-N-acetylglucosamine. (3R)-3-Hydroxytetradecanoyl-[acyl-carrier protein] + UDP-N-acetyl-alpha-D-glucosamine <=> Acyl-carrier protein + UDP-3-O-(3-hydroxytetradecanoyl)-N-acetylglucosamine (R04567, EC 2.3.1.129). Catalysed by UDP-N-acetylglucosamine acyltransferase: Dtur_0822.
* UDP-3-O-(3-hydroxytetradecanoyl)-N-acetylglucosamine <=> UDP-3-O-(3-hydroxytetradecanoyl)-D-glucosamine. UDP-3-O-(3-hydroxytetradecanoyl)-N-acetylglucosamine + H2O <=> UDP-3-O-(3-hydroxytetradecanoyl)-D-glucosamine + Acetate (R04587, EC 3.5.1.108). Catalysed by UDP-3-O-[3-hydroxymyristoyl] N-acetylglucosamine deacetylase: Dtur_0820.
* UDP-3-O-(3-hydroxytetradecanoyl)-D-glucosamine <=> UDP-2,3-bis(3-hydroxytetradecanoyl)glucosamine. UDP-3-O-(3-hydroxytetradecanoyl)-D-glucosamine + (3R)-3-Hydroxytetradecanoyl-[acyl-carrier protein] <=> UDP-2,3-bis(3-hydroxytetradecanoyl)glucosamine + Acyl-carrier protein (R04550, EC 2.3.1.191). Catalysed by UDP-3-O-[3-hydroxymyristoyl] glucosamine N-acyltransferase: Dtur_0819.
* UDP-2,3-bis(3-hydroxytetradecanoyl)glucosamine + Lipid X <=> Lipid A disaccharide. UDP-2,3-bis(3-hydroxytetradecanoyl)glucosamine + Lipid X <=> UDP + Lipid A disaccharide (R04606, EC 2.4.1.182). Catalysed by lipid-A-disaccharide synthase: Dtur_0823.
* L-Glutamate <=> L-Glutamyl-tRNA(Glu). tRNA(Glu) + L-Glutamate + ATP <=> L-Glutamyl-tRNA(Glu) + Diphosphate + AMP (R05578, EC 6.1.1.24). Catalysed by nondiscriminating glutamyl-tRNA synthetase: Dtur_1273.
* Uroporphyrinogen III <=> Coproporphyrinogen III. Uroporphyrinogen III <=> Coproporphyrinogen III + 4 CO2 (R03197, EC 4.1.1.37). Catalysed by uroporphyrinogen decarboxylase: Dtur_0731.
* Glyoxylate + L-Glutamate <=> 2-Oxoglutarate + Glycine. Glycine + 2-Oxoglutarate <=> Glyoxylate + L-Glutamate (R00372, EC 2.6.1.-). Catalysed by 2-aminoadipate transaminase: Dtur_0865.
* Glyoxylate <=> Glycine. L-Alanine + Glyoxylate <=> Pyruvate + Glycine (R00369, EC 2.6.1.-). Catalysed by 2-aminoadipate transaminase: Dtur_0865.
* Uridine <=> alpha-D-Ribose 1-phosphate. Uridine + Orthophosphate <=> Uracil + alpha-D-Ribose 1-phosphate (R01876, EC 2.4.2.2). Catalysed by pyrimidine-nucleoside phosphorylase: Dtur_1471.
* D-Ribulose 1-phosphate <=> Glycerone phosphate. D-Ribulose 1-phosphate <=> Glycerone phosphate + Glycolaldehyde (R12696, EC 4.1.2.17). Catalysed by L-fuculose-phosphate aldolase: Dtur_0424.
* Riboflavin <=> FMN. ATP + Riboflavin <=> ADP + FMN (R00549, EC 2.7.1.26). Catalysed by riboflavin kinase / FMN adenylyltransferase: Dtur_1213.
* FMN <=> FAD. ATP + FMN <=> Diphosphate + FAD (R00161, EC 2.7.7.2). Catalysed by riboflavin kinase / FMN adenylyltransferase: Dtur_1213.
* UDP-glucose <=> UDP-glucuronate. UDP-glucose + H2O + 2 NAD+ <=> UDP-glucuronate + 2 NADH + 2 H+ (R00286, EC 1.1.1.22). Catalysed by UDPglucose 6-dehydrogenase: Dtur_0718.
* beta-D-Glucuronoside <=> D-Glucuronate. H2O + beta-D-Glucuronoside <=> D-Glucuronate + Alcohol (R01478, EC 3.2.1.31). Catalysed by beta-glucuronidase: Dtur_1539.
* Xylitol <=> D-Xylulose. Xylitol + NAD+ <=> D-Xylulose + NADH + H+ (R01896, EC 1.1.1.14). Catalysed by L-iditol 2-dehydrogenase: Dtur_0389.
* D-Xylulose <=> D-Xylulose 5-phosphate. ATP + D-Xylulose <=> ADP + D-Xylulose 5-phosphate (R01639, EC 2.7.1.17). Catalysed by xylulokinase: Dtur_0920.
* N-Succinyl-2-L-amino-6-oxoheptanedioate <=> N-Succinyl-LL-2,6-diaminoheptanedioate. N-Succinyl-LL-2,6-diaminoheptanedioate + 2-Oxoglutarate <=> N-Succinyl-2-L-amino-6-oxoheptanedioate + L-Glutamate (R04475, EC 2.6.1.17). Catalysed by acetylornithine/N-succinyldiaminopimelate aminotransferase: Dtur_1784.
* L-Homocysteine <=> L-Methionine. 5-Methyltetrahydrofolate + L-Homocysteine <=> Tetrahydrofolate + L-Methionine (R00946, EC 2.1.1.13). Catalysed by 5-methyltetrahydrofolate--homocysteine methyltransferase: Dtur_0073.
* Cob(II)yrinate a,c diamide <=> Adenosyl cobyrinate a,c diamide. 2 ATP + 2 Cob(II)yrinate a,c diamide + [Reduced NADPH---hemoprotein reductase] <=> 2 Triphosphate + 2 Adenosyl cobyrinate a,c diamide + [Oxidized NADPH---hemoprotein reductase] (R12184, EC 2.5.1.17). Catalysed by cob(I)alamin adenosyltransferase: Dtur_0038.
* (GlcA)2 (GlcNAc)1 (S)1 <=> (GlcA)1 (GlcNAc)1 (S)1. G13040 + H2O <=> G09660 + D-Glucuronate (R07818, EC 3.2.1.31). Catalysed by beta-glucuronidase: Dtur_1539.
* L-Formylkynurenine <=> L-Kynurenine. L-Formylkynurenine + H2O <=> Formate + L-Kynurenine (R01959, EC 3.5.1.9). Catalysed by arylformamidase: Dtur_0925.
* ADP <=> dADP. dADP + Thioredoxin disulfide + H2O <=> Thioredoxin + ADP (R02017, EC 1.17.4.1). Catalysed by ribonucleoside-diphosphate reductase alpha chain: Dtur_1383.
* GDP <=> dGDP. dGDP + Thioredoxin disulfide + H2O <=> GDP + Thioredoxin (R02019, EC 1.17.4.1). Catalysed by ribonucleoside-diphosphate reductase alpha chain: Dtur_1383.
* CDP <=> dCDP. dCDP + Thioredoxin disulfide + H2O <=> Thioredoxin + CDP (R02024, EC 1.17.4.1). Catalysed by ribonucleoside-diphosphate reductase alpha chain: Dtur_1383.
* L-Leucine <=> 4-Methyl-2-oxopentanoate. L-Leucine + 2-Oxoglutarate <=> 4-Methyl-2-oxopentanoate + L-Glutamate (R01090, EC 2.6.1.42). Catalysed by branched-chain amino acid aminotransferase: Dtur_1364.
* 4-Methyl-2-oxopentanoate + Thiamin diphosphate <=> 3-Methyl-1-hydroxybutyl-ThPP + CO2 (R07601, EC 1.2.4.4). Catalysed by 2-oxoisovalerate dehydrogenase E1 component: Dtur_0419.
* 3-Methyl-1-hydroxybutyl-ThPP + Enzyme N6-(lipoyl)lysine <=> [Dihydrolipoyllysine-residue (2-methylpropanoyl)transferase] S-(3-methylbutanoyl)dihydrolipoyllysine + Thiamin diphosphate (R07602, EC 1.2.4.4). Catalysed by 2-oxoisovalerate dehydrogenase E1 component: Dtur_0419.
* CO2 <=> Formylmethanofuran. Formylmethanofuran + 2 Oxidized ferredoxin + H2O <=> Methanofuran + 2 Reduced ferredoxin + CO2 + 2 H+ (R03015, EC 1.2.7.12). Catalysed by formylmethanofuran dehydrogenase subunit E: Dtur_0248.
* Anthraniloyl-CoA <=> 2-Methylquinolin-4-ol. Anthraniloyl-CoA + 2 Malonyl-CoA <=> 2-Methylquinolin-4-ol + 3 CO2 + 3 CoA (R12049, EC 2.3.1.-). Catalysed by acyl carrier protein: Dtur_0944.
* Indoleglycerol phosphate <=> Indole. Indoleglycerol phosphate <=> Indole + D-Glyceraldehyde 3-phosphate (R02340, EC 4.2.1.20). Catalysed by tryptophan synthase alpha chain: Dtur_0696; tryptophan synthase beta chain: Dtur_0695; tryptophan synthase beta chain: Dtur_1259.
* 7,8-Dihydroneopterin 3'-triphosphate <=> 6-Carboxy-5,6,7,8-tetrahydropterin. 7,8-Dihydroneopterin 3'-triphosphate + H2O <=> 6-Carboxy-5,6,7,8-tetrahydropterin + Acetaldehyde + Triphosphate (R09959, EC 4.1.2.50). Catalysed by 6-pyruvoyltetrahydropterin/6-carboxytetrahydropterin synthase: Dtur_0614.
* Acetate <=> Acetyl phosphate. ATP + Acetate <=> ADP + Acetyl phosphate (R00315, EC 2.7.2.1). Catalysed by acetate kinase: Dtur_0938.
* 5,10-Methylenetetrahydrofolate <=> 5-Methyltetrahydrofolate. 5-Methyltetrahydrofolate + NAD+ <=> 5,10-Methylenetetrahydrofolate + NADH + H+ (R07168, EC 1.5.1.54). Catalysed by methylenetetrahydrofolate reductase (NADH): Dtur_1634.
* Thiamin monophosphate <=> Thiamine. Thiamin monophosphate + H2O <=> Thiamine + Orthophosphate (R02135, EC 3.1.3.1). Catalysed by alkaline phosphatase: Dtur_0524.
* Thiamine <=> Thiamin diphosphate. ATP + Thiamine <=> AMP + Thiamin diphosphate (R00619, EC 2.7.6.2). Catalysed by thiamine pyrophosphokinase: Dtur_1262.
* Amylose <=> Starch (R02110, EC 2.4.1.18). Catalysed by 1,4-alpha-glucan branching enzyme: Dtur_0895.
* L-Threonine <=> 2-Oxobutanoate. L-Threonine <=> 2-Oxobutanoate + Ammonia (R00996, EC 4.3.1.19). Catalysed by threonine dehydratase: Dtur_1494.
* (Gal)1 (GlcNAc)2 (S)1 <=> (Gal)1 (GlcNAc)1 (S)1. G13074 + H2O <=> G01391 + N-Acetyl-D-glucosamine (R07809, EC 3.2.1.52). Catalysed by hexosaminidase: Dtur_0222.
* (Gal)1 (GlcNAc)2 (S)2 <=> (Gal)1 (GlcNAc)1 (S)1. G13073 + H2O <=> G01391 + N-Acetyl-D-glucosamine 6-sulfate (R07810, EC 3.2.1.52). Catalysed by hexosaminidase: Dtur_0222.
* 7,8-Dihydroneopterin 3'-triphosphate <=> 6-Pyruvoyltetrahydropterin. 7,8-Dihydroneopterin 3'-triphosphate <=> 6-Pyruvoyltetrahydropterin + Triphosphate (R04286, EC 4.2.3.12). Catalysed by 6-pyruvoyltetrahydropterin/6-carboxytetrahydropterin synthase: Dtur_0614.
* (2S)-3-Sulfolactaldehyde <=> (S)-3-Sulfolactate. (2S)-3-Sulfolactaldehyde + NADP+ + H2O <=> (S)-3-Sulfolactate + NADPH + H+ (R11678, EC 1.2.1.97). Catalysed by 3-sulfolactaldehyde dehydrogenase: Dtur_0484.
* Ammonia <=> L-Glutamine. ATP + L-Glutamate + Ammonia <=> ADP + Orthophosphate + L-Glutamine (R00253, EC 6.3.1.2). Catalysed by glutamine synthetase: Dtur_0180.
* Palmitoyl-CoA <=> 3-Dehydrosphinganine. Palmitoyl-CoA + L-Serine <=> 3-Dehydrosphinganine + CoA + CO2 (R01281, EC 2.3.1.50). Catalysed by serine palmitoyltransferase: Dtur_0699.
* L-Ribulose 5-phosphate <=> D-Xylulose 5-phosphate (R05850, EC 5.1.3.4). Catalysed by L-ribulose-5-phosphate 4-epimerase: Dtur_1734.
* L-Serine <=> Pyruvate. L-Serine <=> Pyruvate + Ammonia (R00220, EC 4.3.1.19). Catalysed by threonine dehydratase: Dtur_1494.
* dTDP-glucose <=> dTDP-4-oxo-6-deoxy-D-glucose. dTDP-glucose <=> dTDP-4-oxo-6-deoxy-D-glucose + H2O (R06513, EC 4.2.1.46). Catalysed by dTDP-glucose 4,6-dehydratase: Dtur_0351.
* GDP-4-dehydro-6-deoxy-D-mannose <=> GDP-4-amino-4,6-dideoxy-alpha-D-mannose. GDP-4-amino-4,6-dideoxy-alpha-D-mannose + 2-Oxoglutarate <=> GDP-4-dehydro-6-deoxy-D-mannose + L-Glutamate (R10460, EC 2.6.1.102). Catalysed by perosamine synthetase: Dtur_0594.
* 1D-myo-Inositol 3-phosphate <=> myo-Inositol. 1D-myo-Inositol 3-phosphate + H2O <=> myo-Inositol + Orthophosphate (R01187, EC 3.1.3.25). Catalysed by myo-inositol-1(or 4)-monophosphatase: Dtur_0898.
* (R)-2-Methylmalate <=> 2-Methylmaleate. (R)-2-Methylmalate <=> 2-Methylmaleate + H2O (R03896, EC 4.2.1.35). Catalysed by 3-isopropylmalate/(R)-2-methylmalate dehydratase large subunit: Dtur_1630.
* 2-Methylmaleate <=> D-erythro-3-Methylmalate. 2-Methylmaleate + H2O <=> D-erythro-3-Methylmalate (R03898, EC 4.2.1.35). Catalysed by 3-isopropylmalate/(R)-2-methylmalate dehydratase large subunit: Dtur_1630.
* D-erythro-3-Methylmalate <=> 2-Oxobutanoate. 2-Oxobutanoate + CO2 + NADH + H+ <=> D-erythro-3-Methylmalate + NAD+ (R00994, EC 1.1.1.85). Catalysed by 3-isopropylmalate dehydrogenase: Dtur_1193.
* UDP-alpha-D-galactose <=> UDP-glucose. UDP-glucose <=> UDP-alpha-D-galactose (R00291, EC 5.1.3.2). Catalysed by UDP-glucose 4-epimerase: Dtur_0352, Dtur_1352.
* dTDP-4-dehydro-beta-L-rhamnose <=> dTDP-L-rhamnose. dTDP-L-rhamnose + NADP+ <=> dTDP-4-dehydro-beta-L-rhamnose + NADPH + H+ (R02777, EC 1.1.1.133). Catalysed by dTDP-4-dehydrorhamnose reductase: Dtur_0328.
* (S)-1-Pyrroline-5-carboxylate <=> L-Proline. L-Proline + NAD+ <=> (S)-1-Pyrroline-5-carboxylate + NADH + H+ (R01248, EC 1.5.1.2). Catalysed by pyrroline-5-carboxylate reductase: Dtur_1304.
* Sedoheptulose 7-phosphate <=> D-glycero-alpha-D-manno-Heptose 7-phosphate (R09769, EC 5.3.1.28). Catalysed by D-sedoheptulose 7-phosphate isomerase: Dtur_0717.
* 3-Phospho-D-glycerate <=> 3-Phosphonooxypyruvate. 3-Phospho-D-glycerate + NAD+ <=> 3-Phosphonooxypyruvate + NADH + H+ (R01513, EC 1.1.1.95). Catalysed by D-3-phosphoglycerate dehydrogenase / 2-oxoglutarate reductase: Dtur_0039.
* Prephenate <=> Phenylpyruvate. Prephenate <=> Phenylpyruvate + H2O + CO2 (R01373, EC 4.2.1.51). Catalysed by chorismate mutase / prephenate dehydratase: Dtur_1641.
* Phenylpyruvate <=> L-Phenylalanine. L-Phenylalanine + 2-Oxoglutarate <=> Phenylpyruvate + L-Glutamate (R00694, EC 2.6.1.9). Catalysed by histidinol-phosphate aminotransferase: Dtur_1122.
* Pectin <=> Pectate. Pectin + n H2O <=> n Methanol + Pectate (R02362, EC 3.1.1.11). Catalysed by pectinesterase: Dtur_0433.
* Digalacturonate <=> D-Galacturonate. Digalacturonate + H2O <=> 2 D-Galacturonate (R07413, EC 3.2.1.67). Catalysed by galacturan 1,4-alpha-galacturonidase: Dtur_0440.
* Phosphatidate <=> CDP-diacylglycerol. CTP + Phosphatidate <=> Diphosphate + CDP-diacylglycerol (R01799, EC 2.7.7.41). Catalysed by phosphatidate cytidylyltransferase: Dtur_1198.
* L-Ornithine <=> D-Ornithine (R00672, EC 5.1.1.12). Catalysed by ornithine racemase: Dtur_0228.
* L-Arogenate <=> L-Phenylalanine. L-Arogenate <=> L-Phenylalanine + H2O + CO2 (R00691, EC 4.2.1.51). Catalysed by chorismate mutase / prephenate dehydratase: Dtur_1641.
